4 hydroxyphenylacetate catabolism in an organism or community that the file does not name
Subsystem of SRR9274896.asm1 (Gibbons-Lab/2021_microbiome_course_data), a genome-scale metabolic model of an organism or community that the file does not name. It holds 5 reactions and 1 gene.
The model file names no subsystems; reactions are grouped by the subsystem or pathway that their identifiers have in BiGG, VMH, KEGG or MetaCyc, so a group may be only a fragment of its pathway.

- 4-Hydroxyphenylacetate + H+ + NADH + O2 => 3-4-Dihydroxyphenylacetate + H2O + NAD+ in the cytosol. 4 hydroxyphenylacetate 3 monooxygenase nadh (EC 1.14.14.9), no gene assigned.
- 3-4-Dihydroxyphenylacetate + O2 => 2-Hydroxy-5-carboxymethylmuconate-Semialdehyde + H+ in the cytosol. 3 4 dihydroxyphenylacetate 2 3 dioxygenase (EC 1.13.11.15), no gene assigned.
- 2-Hydroxy-5-carboxymethylmuconate-Semialdehyde + H2O + NAD+ => 5-Carboxymethyl-2-hydroxymuconate + 2 H+ + NADH in the cytosol. 4 carboxy 2 hydroxymuconate 6 semialdehyde dehydrogenase (EC 1.1.1.312, 1.2.1.60), no gene assigned.
- 5-Carboxymethyl-2-hydroxymuconate => 5-Carboxy-2-oxohept-3-enedioate in the cytosol. 5 carboxymethyl 2 hydroxymuconate delta isomerase (EC 5.3.3.10), no gene assigned.
- 5-Carboxy-2-oxohept-3-enedioate + H+ => 2-Hydroxyhepta-2-4-dienedioate + CO2 in the cytosol. 5 carboxy 2 oxohept 3 enedioate decarboxylation, encoded by k141_1234_7.